Carbon metabolism - Parasphingopyxis algicola
KEGG pathway palg01200
Organism: Parasphingopyxis algicola (Prokaryotes > Bacteria > Alphaproteobacteria > Parasphingopyxis)
Derived from the reference map by orthology, which does not show that the pathway is active here.
Class: Pathway map

Carbon metabolism is the most basic aspect of life. This map presents an overall view of central carbon metabolism, where the number of carbons is shown for each compound denoted by a circle, excluding a cofactor (CoA, CoM, THF, or THMPT) that is replaced by an asterisk. The map contains carbon utilization pathways of glycolysis (map00010), pentose phosphate pathway (map00030), and citrate cycle (map00020), and six known carbon fixation pathways (map00710 and map00720) as well as some pathways of methane metabolism (map00680). The six carbon fixation pathways are: (1) reductive pentose phosphate cycle (Calvin cycle) in plants and cyanobacteria that perform oxygenic photosynthesis, (2) reductive citrate cycle in photosynthetic green sulfur bacteria and some chemolithoautotrophs, (3) 3-hydroxypropionate bi-cycle in photosynthetic green nonsulfur bacteria, two variants of 4-hydroxybutyrate pathways in Crenarchaeota called (4) hydroxypropionate-hydroxybutyrate cycle and (5) dicarboxylate-hydroxybutyrate cycle, and (6) reductive acetyl-CoA pathway in methanogenic bacteria.

[Glycolysis (Embden-Meyerhof pathway), glucose => pyruvate (module M00001, complete in this genome)]
1. alpha-D-Glucose => alpha-D-Glucose 6-phosphate. ATP + alpha-D-Glucose <=> ADP + alpha-D-Glucose 6-phosphate (R01786, EC 2.7.1.2). Catalysed by glucokinase: glk (HFP57_10300).
2. alpha-D-Glucose 6-phosphate <=> D-Fructose 6-phosphate (R13199, EC 5.3.1.9). Catalysed by glucose-6-phosphate isomerase: pgi (HFP57_07200).
3. D-Fructose 6-phosphate => D-Fructose 1,6-bisphosphate. ATP + D-Fructose 6-phosphate <=> ADP + D-Fructose 1,6-bisphosphate (R00756, EC 2.7.1.11). Catalysed by ATP-dependent phosphofructokinase / diphosphate-dependent phosphofructokinase: HFP57_11690.
4. D-Fructose 1,6-bisphosphate <=> Glycerone phosphate + D-Glyceraldehyde 3-phosphate (R01068, EC 4.1.2.13). Catalysed by fructose-bisphosphate aldolase, class I: HFP57_04680.
5. Glycerone phosphate <=> D-Glyceraldehyde 3-phosphate. D-Glyceraldehyde 3-phosphate <=> Glycerone phosphate (R01015, EC 5.3.1.1). Catalysed by triosephosphate isomerase (TIM): HFP57_04455.
6. D-Glyceraldehyde 3-phosphate <=> 3-Phospho-D-glyceroyl phosphate. D-Glyceraldehyde 3-phosphate + Orthophosphate + NAD+ <=> 3-Phospho-D-glyceroyl phosphate + NADH + H+ (R01061, EC 1.2.1.12). Catalysed by glyceraldehyde 3-phosphate dehydrogenase (phosphorylating): gap (HFP57_04700).
7. 3-Phospho-D-glyceroyl phosphate <=> 3-Phospho-D-glycerate. ATP + 3-Phospho-D-glycerate <=> ADP + 3-Phospho-D-glyceroyl phosphate (R01512, EC 2.7.2.3). Catalysed by phosphoglycerate kinase: HFP57_04695.
8. 3-Phospho-D-glycerate <=> 2-Phospho-D-glycerate. 2-Phospho-D-glycerate <=> 3-Phospho-D-glycerate (R01518, EC 5.4.2.11). Catalysed by 2,3-bisphosphoglycerate-dependent phosphoglycerate mutase: gpmA (HFP57_10970).
9. 2-Phospho-D-glycerate <=> Phosphoenolpyruvate. 2-Phospho-D-glycerate <=> Phosphoenolpyruvate + H2O (R00658, EC 4.2.1.11). Catalysed by enolase 1/2/3: eno (HFP57_03655).
10. Phosphoenolpyruvate => Pyruvate. ATP + Pyruvate <=> ADP + Phosphoenolpyruvate (R00200, EC 2.7.1.40). Catalysed by pyruvate kinase: pyk (HFP57_10915).

[Citrate cycle (TCA cycle, Krebs cycle) (module M00009, complete in this genome)]
1. Acetyl-CoA + Oxaloacetate <=> Citrate. Citrate + CoA <=> Acetyl-CoA + H2O + Oxaloacetate (R00351, EC 2.3.3.1). Catalysed by citrate synthase: HFP57_04525.
2. Citrate => Isocitrate. Citrate <=> cis-Aconitate + H2O (R01325, EC 4.2.1.3). Catalysed by aconitate hydratase A / 2-methylisocitrate dehydratase: acnA (HFP57_13610). Then: Isocitrate <=> cis-Aconitate + H2O (R01900, EC 4.2.1.3). Catalysed by aconitate hydratase A / 2-methylisocitrate dehydratase: acnA. Alternatively: Citrate <=> Isocitrate (R01324, EC 4.2.1.3). Catalysed by aconitate hydratase A / 2-methylisocitrate dehydratase: acnA.
3. Isocitrate => 2-Oxoglutarate. Isocitrate + NADP+ <=> Oxalosuccinate + NADPH + H+ (R01899, EC 1.1.1.42). Catalysed by isocitrate dehydrogenase: HFP57_03270. Then: Oxalosuccinate <=> 2-Oxoglutarate + CO2 (R00268, EC 1.1.1.42). Catalysed by isocitrate dehydrogenase: HFP57_03270. Alternatively: Isocitrate + NADP+ <=> 2-Oxoglutarate + CO2 + NADPH + H+ (R00267, EC 1.1.1.42). Catalysed by isocitrate dehydrogenase: HFP57_03270.
4. 2-Oxoglutarate + Enzyme N6-(lipoyl)lysine => [Dihydrolipoyllysine-residue succinyltransferase] S-succinyldihydrolipoyllysine. 2-Oxoglutarate + Thiamin diphosphate <=> 3-Carboxy-1-hydroxypropyl-ThPP + CO2 (R00621, EC 1.2.4.2). Catalysed by 2-oxoglutarate dehydrogenase E1 component: HFP57_08810. Then: 3-Carboxy-1-hydroxypropyl-ThPP + Enzyme N6-(lipoyl)lysine <=> [Dihydrolipoyllysine-residue succinyltransferase] S-succinyldihydrolipoyllysine + Thiamin diphosphate (R03316, EC 1.2.4.2). Catalysed by 2-oxoglutarate dehydrogenase E1 component: HFP57_08810. Alternatively: 2-Oxoglutarate + Enzyme N6-(lipoyl)lysine <=> [Dihydrolipoyllysine-residue succinyltransferase] S-succinyldihydrolipoyllysine + CO2 (R01700, EC 1.2.4.2). Catalysed by 2-oxoglutarate dehydrogenase E1 component: HFP57_08810.
5. [Dihydrolipoyllysine-residue succinyltransferase] S-succinyldihydrolipoyllysine => Succinyl-CoA + Enzyme N6-(dihydrolipoyl)lysine. Succinyl-CoA + Enzyme N6-(dihydrolipoyl)lysine <=> CoA + [Dihydrolipoyllysine-residue succinyltransferase] S-succinyldihydrolipoyllysine (R02570, EC 2.3.1.61). Catalysed by 2-oxoglutarate dehydrogenase E2 component (dihydrolipoamide succinyltransferase): odhB (HFP57_08805).
6. Enzyme N6-(dihydrolipoyl)lysine => Enzyme N6-(lipoyl)lysine. Enzyme N6-(dihydrolipoyl)lysine + NAD+ <=> Enzyme N6-(lipoyl)lysine + NADH + H+ (R07618, EC 1.8.1.4). Catalysed by dihydrolipoyl dehydrogenase: lpdA (HFP57_08790), lpdA (HFP57_14990).
Alternative to steps 4-5: 2-Oxoglutarate <=> Succinyl-CoA. 2 Reduced ferredoxin + Succinyl-CoA + CO2 + 2 H+ <=> 2 Oxidized ferredoxin + 2-Oxoglutarate + CoA (R01197, EC 1.2.7.11, 1.2.7.3). Catalysed by 2-oxoglutarate/2-oxoacid ferredoxin oxidoreductase subunit alpha: HFP57_02620; 2-oxoglutarate/2-oxoacid ferredoxin oxidoreductase subunit beta: HFP57_02625.
7. Succinyl-CoA <=> Succinate. ATP + Succinate + CoA <=> ADP + Orthophosphate + Succinyl-CoA (R00405, EC 6.2.1.5). Catalysed by succinyl-CoA synthetase alpha subunit: sucD (HFP57_08815); succinyl-CoA synthetase beta subunit: sucC (HFP57_12510).
8. Succinate <=> Fumarate. Quinone + Succinate <=> Hydroquinone + Fumarate (R02164, EC 1.3.5.1). Catalysed by succinate dehydrogenase flavoprotein subunit: HFP57_08910; succinate dehydrogenase iron-sulfur subunit: HFP57_08870; succinate dehydrogenase cytochrome b subunit: sdhC (HFP57_08920); succinate dehydrogenase membrane anchor subunit: sdhD (HFP57_08915).
9. Fumarate <=> (S)-Malate. (S)-Malate <=> Fumarate + H2O (R01082, EC 4.2.1.2). Catalysed by fumarate hydratase, class II: fumC (HFP57_12675).
10. (S)-Malate <=> Oxaloacetate. (S)-Malate + NAD+ <=> Oxaloacetate + NADH + H+ (R00342, EC 1.1.1.37). Catalysed by malate dehydrogenase: mdh (HFP57_08820).

[Glyoxylate cycle (module M00012, complete in this genome)]
1. Acetyl-CoA + Oxaloacetate <=> Citrate. Reaction R00351 (HFP57_04525), as in step 1 of module M00009.
2. Citrate => cis-Aconitate. Reaction R01325 (acnA), as in step 2 of module M00009.
3. cis-Aconitate => Isocitrate. Reaction R01900 (acnA), as in step 2 of module M00009.
4. Isocitrate => Glyoxylate. Isocitrate <=> Succinate + Glyoxylate (R00479, EC 4.1.3.1). Catalysed by isocitrate/methylisocitrate lyase: aceA (HFP57_13125).
5. Acetyl-CoA + Glyoxylate => (S)-Malate. (S)-Malate + CoA <=> Acetyl-CoA + H2O + Glyoxylate (R00472, EC 2.3.3.9). Catalysed by malate synthase: HFP57_02595. Alternatively: L-Malyl-CoA <=> Acetyl-CoA + Glyoxylate (R00473). No gene is listed for this reaction. Then: L-Malyl-CoA + H2O <=> (S)-Malate + CoA (R10612, EC 3.1.2.30). Catalysed by (3S)-malyl-CoA thioesterase: HFP57_06190.
6. (S)-Malate <=> Oxaloacetate. Reaction R00342 (mdh), as in step 10 of module M00009.

[Pentose phosphate pathway, non-oxidative phase, fructose-6P => ribose-5P (module M00007, complete in this genome)]
1. D-Fructose 6-phosphate + D-Glyceraldehyde 3-phosphate <=> D-Erythrose 4-phosphate + D-Xylulose 5-phosphate (R01067, EC 2.2.1.1). Catalysed by transketolase: tkt (HFP57_04705).
2. D-Erythrose 4-phosphate + D-Fructose 6-phosphate <=> Sedoheptulose 7-phosphate + D-Glyceraldehyde 3-phosphate. Sedoheptulose 7-phosphate + D-Glyceraldehyde 3-phosphate <=> D-Erythrose 4-phosphate + D-Fructose 6-phosphate (R08575, EC 2.2.1.2). Catalysed by transaldolase: fsa (HFP57_05810).
3. Sedoheptulose 7-phosphate + D-Glyceraldehyde 3-phosphate <=> D-Ribose 5-phosphate + D-Xylulose 5-phosphate (R01641, EC 2.2.1.1). Catalysed by transketolase: tkt.
4. D-Xylulose 5-phosphate <=> D-Ribulose 5-phosphate. D-Ribulose 5-phosphate <=> D-Xylulose 5-phosphate (R01529, EC 5.1.3.1). Catalysed by ribulose-phosphate 3-epimerase: HFP57_12100.
5. D-Ribulose 5-phosphate <=> D-Ribose 5-phosphate. D-Ribose 5-phosphate <=> D-Ribulose 5-phosphate (R01056, EC 5.3.1.6). Catalysed by ribose 5-phosphate isomerase B: rpiB (HFP57_04980).

[Glycine cleavage system (module M00621, complete in this genome)]
1. Glycine + Lipoylprotein <=> [Protein]-S8-aminomethyldihydrolipoyllysine + CO2 (R03425, EC 1.4.4.2). Catalysed by glycine cleavage system P protein (glycine dehydrogenase) subunit 1: HFP57_05300; glycine cleavage system P protein (glycine dehydrogenase) subunit 2: HFP57_05295.
2. [Protein]-S8-aminomethyldihydrolipoyllysine + Tetrahydrofolate <=> Dihydrolipoylprotein + 5,10-Methylenetetrahydrofolate + Ammonia (R04125, EC 2.1.2.10). Catalysed by glycine cleavage system T protein (aminomethyltransferase): gcvT (HFP57_05310).
3. Dihydrolipoylprotein => Lipoylprotein. Dihydrolipoylprotein + NAD+ <=> Lipoylprotein + NADH + H+ (R03815, EC 1.8.1.4). Catalysed by dihydrolipoyl dehydrogenase: lpdA.
4. From the substrate of step 2: Glycine + Tetrahydrofolate => Ammonia + 5,10-Methylenetetrahydrofolate. Glycine + Tetrahydrofolate + NAD+ <=> 5,10-Methylenetetrahydrofolate + Ammonia + CO2 + NADH + H+ (R01221, EC 1.4.1.27). Catalysed by glycine cleavage system P protein (glycine dehydrogenase) subunit 1: HFP57_05300; glycine cleavage system P protein (glycine dehydrogenase) subunit 2: HFP57_05295; dihydrolipoyl dehydrogenase: lpdA; glycine cleavage system T protein (aminomethyltransferase): gcvT; glycine cleavage system H protein: gcvH (HFP57_05305).

[Serine biosynthesis, glycerate-3P => serine (module M00020, complete in this genome)]
1. 3-Phospho-D-glycerate => 3-Phosphonooxypyruvate. 3-Phospho-D-glycerate + NAD+ <=> 3-Phosphonooxypyruvate + NADH + H+ (R01513, EC 1.1.1.95). Catalysed by D-3-phosphoglycerate dehydrogenase / 2-oxoglutarate reductase: HFP57_08110.
2. 3-Phosphonooxypyruvate => O-Phospho-L-serine. O-Phospho-L-serine + 2-Oxoglutarate <=> 3-Phosphonooxypyruvate + L-Glutamate (R04173, EC 2.6.1.52). Catalysed by phosphoserine aminotransferase: HFP57_08105.
3. O-Phospho-L-serine => L-Serine. O-Phospho-L-serine + H2O <=> L-Serine + Orthophosphate (R00582, EC 3.1.3.3). Catalysed by phosphoserine phosphatase: serB (HFP57_01605).

[Propanoyl-CoA metabolism, propanoyl-CoA => succinyl-CoA (module M00741, complete in this genome)]
1. Propanoyl-CoA => (S)-Methylmalonyl-CoA. ATP + Propanoyl-CoA + HCO3- <=> ADP + Orthophosphate + (S)-Methylmalonyl-CoA (R01859, EC 6.4.1.3). Catalysed by propionyl-CoA carboxylase alpha subunit: HFP57_05680; propionyl-CoA carboxylase beta subunit: HFP57_05720.
2. (S)-Methylmalonyl-CoA => (R)-Methylmalonyl-CoA. (R)-Methylmalonyl-CoA <=> (S)-Methylmalonyl-CoA (R02765, EC 5.1.99.1). Catalysed by methylmalonyl-CoA/ethylmalonyl-CoA epimerase: mce (HFP57_05705).
3. (R)-Methylmalonyl-CoA <=> Succinyl-CoA (R00833, EC 5.4.99.2). Catalysed by methylmalonyl-CoA mutase: scpA (HFP57_05695).

[Cysteine biosynthesis, serine => cysteine (module M00021, complete in this genome)]
1. L-Serine => O-Acetyl-L-serine. L-Serine + Acetyl-CoA <=> O-Acetyl-L-serine + CoA (R00586, EC 2.3.1.30). Catalysed by serine O-acetyltransferase: HFP57_06150.
2. O-Acetyl-L-serine + Hydrogen sulfide => L-Cysteine. O-Acetyl-L-serine + Hydrogen sulfide <=> L-Cysteine + Acetate (R00897, EC 2.5.1.47). Catalysed by cysteine synthase: cysK (HFP57_02710), HFP57_14135, HFP57_15425.

[Phosphate acetyltransferase-acetate kinase pathway, acetyl-CoA => acetate (module M00579, complete in this genome)]
1. Acetyl-CoA <=> Acetyl phosphate. Acetyl-CoA + Orthophosphate <=> CoA + Acetyl phosphate (R00230, EC 2.3.1.8). Catalysed by phosphate acetyltransferase: HFP57_10190.
2. Acetyl phosphate <=> Acetate. ATP + Acetate <=> ADP + Acetyl phosphate (R00315, EC 2.7.2.1). Catalysed by acetate kinase: HFP57_10195.

[CAM (Crassulacean acid metabolism), light (module M00169, complete in this genome)]
1. (S)-Malate <=> Pyruvate + CO2. (S)-Malate + NADP+ <=> Pyruvate + CO2 + NADPH + H+ (R00216, EC 1.1.1.40). Catalysed by malate dehydrogenase (oxaloacetate-decarboxylating)(NADP+): HFP57_11490.
2. Pyruvate => Phosphoenolpyruvate. ATP + Pyruvate + Orthophosphate <=> AMP + Phosphoenolpyruvate + Diphosphate (R00206, EC 2.7.9.1). Catalysed by pyruvate, orthophosphate dikinase: HFP57_05400.

[Reductive pentose phosphate cycle (Calvin cycle) (module M00165, partly present)]
1. CO2 + D-Ribulose 1,5-bisphosphate => 3-Phospho-D-glycerate. Reaction R00024. No gene is listed for this step.
2. 3-Phospho-D-glycerate <=> 3-Phospho-D-glyceroyl phosphate. Reaction R01512 (HFP57_04695), as in step 7 of module M00001.
3. 3-Phospho-D-glyceroyl phosphate <=> D-Glyceraldehyde 3-phosphate. Reaction R01061 (gap), as in step 6 of module M00001.
4. D-Glyceraldehyde 3-phosphate <=> Glycerone phosphate. Reaction R01015 (HFP57_04455), as in step 5 of module M00001.
5. D-Glyceraldehyde 3-phosphate + Glycerone phosphate <=> D-Fructose 1,6-bisphosphate. Reaction R01068 (HFP57_04680), as in step 4 of module M00001.
6. D-Fructose 1,6-bisphosphate => D-Fructose 6-phosphate. D-Fructose 1,6-bisphosphate + H2O <=> D-Fructose 6-phosphate + Orthophosphate (R00762, EC 3.1.3.11). Catalysed by fructose-1,6-bisphosphatase II / sedoheptulose-1,7-bisphosphatase: glpX (HFP57_08340).
7. D-Fructose 6-phosphate + D-Glyceraldehyde 3-phosphate <=> D-Erythrose 4-phosphate + D-Xylulose 5-phosphate. Reaction R01067 (tkt), as in step 1 of module M00007.
8. D-Erythrose 4-phosphate + Glycerone phosphate => Sedoheptulose 1,7-bisphosphate. Sedoheptulose 1,7-bisphosphate <=> Glycerone phosphate + D-Erythrose 4-phosphate (R01829, EC 4.1.2.13). Catalysed by fructose-bisphosphate aldolase, class I: HFP57_04680.
9. From the product of step 7: D-Erythrose 4-phosphate + D-Fructose 6-phosphate <=> Sedoheptulose 7-phosphate + D-Glyceraldehyde 3-phosphate. Reaction R08575 (fsa), as in step 2 of module M00007.
10. From the product of step 8: Sedoheptulose 1,7-bisphosphate => Sedoheptulose 7-phosphate. Sedoheptulose 1,7-bisphosphate + H2O <=> Sedoheptulose 7-phosphate + Orthophosphate (R01845, EC 3.1.3.11, 3.1.3.37). Catalysed by fructose-1,6-bisphosphatase II / sedoheptulose-1,7-bisphosphatase: glpX.
11. Sedoheptulose 7-phosphate + D-Glyceraldehyde 3-phosphate <=> D-Ribose 5-phosphate + D-Xylulose 5-phosphate. Reaction R01641 (tkt), as in step 3 of module M00007.
12. D-Ribose 5-phosphate <=> D-Ribulose 5-phosphate. Reaction R01056 (rpiB), as in step 5 of module M00007.
13. From the product of step 11: D-Xylulose 5-phosphate <=> D-Ribulose 5-phosphate. Reaction R01529 (HFP57_12100), as in step 4 of module M00007.
14. D-Ribulose 5-phosphate => D-Ribulose 1,5-bisphosphate. Reaction R01523. No gene is listed for this step.

[3-Hydroxypropionate bi-cycle (module M00376, partly present)]
1. Acetyl-CoA => Malonyl-CoA. ATP + Acetyl-CoA + HCO3- <=> ADP + Orthophosphate + Malonyl-CoA (R00742, EC 6.4.1.2). Catalysed by acetyl-CoA carboxylase, biotin carboxylase subunit: accC (HFP57_06465); acetyl-CoA carboxylase carboxyl transferase subunit alpha: HFP57_01160; acetyl-CoA carboxylase carboxyl transferase subunit beta: HFP57_02775; acetyl-CoA carboxylase biotin carboxyl carrier protein: HFP57_06460.
2. Malonyl-CoA => 3-Oxopropanoate. 3-Oxopropanoate + CoA + NADP+ <=> Malonyl-CoA + NADPH + H+ (R00740, EC 1.2.1.75). Catalysed by malonyl-CoA reductase / 3-hydroxypropionate dehydrogenase (NADP+): HFP57_16700.
3. 3-Oxopropanoate => 3-Hydroxypropanoate. 3-Hydroxypropanoate + NADP+ <=> 3-Oxopropanoate + NADPH + H+ (R09289, EC 1.1.1.298). Catalysed by malonyl-CoA reductase / 3-hydroxypropionate dehydrogenase (NADP+): HFP57_16700.
4. 3-Hydroxypropanoate => 3-Hydroxypropionyl-CoA. 3-Hydroxypropionyl-CoA + Diphosphate + AMP <=> 3-Hydroxypropanoate + CoA + ATP (R09286, EC 6.2.1.36). Catalysed by acrylyl-CoA reductase (NADPH) / 3-hydroxypropionyl-CoA dehydratase / 3-hydroxypropionyl-CoA synthetase: HFP57_16695.
5. 3-Hydroxypropionyl-CoA => Propenoyl-CoA. 3-Hydroxypropionyl-CoA <=> Propenoyl-CoA + H2O (R03045, EC 4.2.1.116). Catalysed by acrylyl-CoA reductase (NADPH) / 3-hydroxypropionyl-CoA dehydratase / 3-hydroxypropionyl-CoA synthetase: HFP57_16695.
6. Propenoyl-CoA => Propanoyl-CoA. Propanoyl-CoA + NADP+ <=> Propenoyl-CoA + NADPH + H+ (R00919, EC 1.3.1.84). Catalysed by acrylyl-CoA reductase (NADPH) / 3-hydroxypropionyl-CoA dehydratase / 3-hydroxypropionyl-CoA synthetase: HFP57_16695.
7. Propanoyl-CoA => (S)-Methylmalonyl-CoA. Reaction R01859 (HFP57_05680, HFP57_05720), as in step 1 of module M00741.
8. (S)-Methylmalonyl-CoA => (R)-Methylmalonyl-CoA. Reaction R02765 (mce), as in step 2 of module M00741.
9. (R)-Methylmalonyl-CoA => Succinyl-CoA. Reaction R00833 (scpA), as in step 3 of module M00741.
10. Succinyl-CoA <=> Succinate. Reaction R00406. No gene is listed for this step.
11. Succinate <=> Fumarate. Reaction R02164 (HFP57_08910, HFP57_08870, sdhC, sdhD), as in step 8 of module M00009.
12. Fumarate <=> (S)-Malate. Reaction R01082 (fumC), as in step 9 of module M00009.
13. (S)-Malate <=> L-Malyl-CoA. Reaction R00406. No gene is listed for this step.
14. L-Malyl-CoA <=> Acetyl-CoA + Glyoxylate. Reaction R00473. No gene is listed for this step.
15. From the product of step 6: Propanoyl-CoA <=> L-erythro-3-Methylmalyl-CoA. Reaction R00934. No gene is listed for this step.
16. L-erythro-3-Methylmalyl-CoA <=> 2-Methylfumaryl-CoA. Reaction R05076. No gene is listed for this step.
17. 2-Methylfumaryl-CoA => 3-Methylfumaryl-CoA. Reaction R09283. No gene is listed for this step.
18. 3-Methylfumaryl-CoA => (3S)-Citramalyl-CoA. Reaction R09282. No gene is listed for this step.
19. (3S)-Citramalyl-CoA => Acetyl-CoA + Pyruvate. Reaction R00237. No gene is listed for this step.

[Reductive citrate cycle (Arnon-Buchanan cycle) (module M00173, partly present)]
1. Acetyl-CoA <=> Pyruvate. 2 Reduced ferredoxin + Acetyl-CoA + CO2 + 2 H+ <=> 2 Oxidized ferredoxin + Pyruvate + CoA (R01196, EC 1.2.7.11). Catalysed by 2-oxoglutarate/2-oxoacid ferredoxin oxidoreductase subunit alpha: HFP57_02620; 2-oxoglutarate/2-oxoacid ferredoxin oxidoreductase subunit beta: HFP57_02625.
2. Pyruvate => Phosphoenolpyruvate. ATP + Pyruvate + H2O <=> AMP + Phosphoenolpyruvate + Orthophosphate (R00199, EC 2.7.9.2). Catalysed by pyruvate, water dikinase: ppsA (HFP57_16540). Alternatively: Reaction R00206 (HFP57_05400), as in step 2 of module M00169.
3. Phosphoenolpyruvate => Oxaloacetate. Orthophosphate + Oxaloacetate <=> H2O + Phosphoenolpyruvate + CO2 (R00345, EC 4.1.1.31). Catalysed by phosphoenolpyruvate carboxylase: ppc (HFP57_10305).
4. Oxaloacetate <=> (S)-Malate. Reaction R00342 (mdh), as in step 10 of module M00009.
5. (S)-Malate <=> Fumarate. Reaction R01082 (fumC), as in step 9 of module M00009.
6. Fumarate <=> Succinate. Reaction R02164 (HFP57_08910, HFP57_08870, sdhC, sdhD), as in step 8 of module M00009.
7. Succinate <=> Succinyl-CoA. Reaction R00405 (sucD, sucC), as in step 7 of module M00009.
8. Succinyl-CoA <=> 2-Oxoglutarate. Reaction R01197 (HFP57_02620, HFP57_02625), as in the alternative to steps 4-5 of module M00009.
9. 2-Oxoglutarate <=> Isocitrate. Reaction R00267 (HFP57_03270), as in step 3 of module M00009.
10. Isocitrate => cis-Aconitate. Reaction R01900 (acnA), as in step 2 of module M00009.
11. cis-Aconitate => Citrate. Reaction R01325 (acnA), as in step 2 of module M00009.
12. Citrate => (3S)-Citryl-CoA. Reaction R01322. No gene is listed for this step.
13. (3S)-Citryl-CoA => Oxaloacetate + Acetyl-CoA. Reaction R00354. No gene is listed for this step.

[Ethylmalonyl pathway (module M00373, partly present)]
1. Acetyl-CoA <=> Acetoacetyl-CoA. 2 Acetyl-CoA <=> CoA + Acetoacetyl-CoA (R00238, EC 2.3.1.9). Catalysed by acetyl-CoA C-acetyltransferase: HFP57_02395, HFP57_02450, HFP57_05920, HFP57_14395, HFP57_14690.
2. Acetoacetyl-CoA <=> (R)-3-Hydroxybutanoyl-CoA. (R)-3-Hydroxybutanoyl-CoA + NADP+ <=> Acetoacetyl-CoA + NADPH + H+ (R01977, EC 1.1.1.36). Catalysed by acetoacetyl-CoA reductase: phbB (HFP57_13870).
3. (R)-3-Hydroxybutanoyl-CoA <=> Crotonoyl-CoA. Reaction R03027. No gene is listed for this step.
4. Crotonoyl-CoA => (2S)-Ethylmalonyl-CoA. Reaction R09291. No gene is listed for this step.
5. (2S)-Ethylmalonyl-CoA <=> (2R)-Ethylmalonyl-CoA (R09979, EC 5.1.99.1). Catalysed by methylmalonyl-CoA/ethylmalonyl-CoA epimerase: mce.
6. (2R)-Ethylmalonyl-CoA => (2S)-Methylsuccinyl-CoA. Reaction R09292. No gene is listed for this step.
7. (2S)-Methylsuccinyl-CoA => 2-Methylfumaryl-CoA. Reaction R09293. No gene is listed for this step.
8. 2-Methylfumaryl-CoA <=> L-erythro-3-Methylmalyl-CoA. Reaction R05076. No gene is listed for this step.
9. L-erythro-3-Methylmalyl-CoA <=> Propanoyl-CoA + Glyoxylate. Reaction R00934. No gene is listed for this step.
10. Glyoxylate <=> L-Malyl-CoA. Reaction R00473. No gene is listed for this step.
11. L-Malyl-CoA => (S)-Malate. Reaction R10612 (HFP57_06190), as in step 5 of module M00012.
12. From the product of step 9: Propanoyl-CoA => (S)-Methylmalonyl-CoA. Reaction R01859 (HFP57_05680, HFP57_05720), as in step 1 of module M00741.
13. (S)-Methylmalonyl-CoA => (R)-Methylmalonyl-CoA. Reaction R02765 (mce), as in step 2 of module M00741.
14. (R)-Methylmalonyl-CoA => Succinyl-CoA. Reaction R00833 (scpA), as in step 3 of module M00741.

[Further reactions]
Crotonoyl-CoA <=> (S)-3-Hydroxybutanoyl-CoA. (S)-3-Hydroxybutanoyl-CoA <=> Crotonoyl-CoA + H2O (R03026, EC 4.2.1.150). Catalysed by short-chain-enoyl-CoA hydratase: HFP57_16370.
(S)-3-Hydroxybutanoyl-CoA <=> Acetoacetyl-CoA. (S)-3-Hydroxybutanoyl-CoA + NAD+ <=> Acetoacetyl-CoA + NADH + H+ (R01975, EC 1.1.1.35). Catalysed by 3-hydroxyacyl-CoA dehydrogenase: HFP57_14650.
Glycine => L-Serine. 5,10-Methylenetetrahydrofolate + Glycine + H2O <=> Tetrahydrofolate + L-Serine (R00945, EC 2.1.2.1). Catalysed by glycine hydroxymethyltransferase: HFP57_04985.
D-Glucono-1,5-lactone 6-phosphate => 6-Phospho-D-gluconate. D-Glucono-1,5-lactone 6-phosphate + H2O <=> 6-Phospho-D-gluconate (R02035, EC 3.1.1.31). Catalysed by 6-phosphogluconolactonase: HFP57_13730.
Acetate => Acetyl-CoA. ATP + Acetate + CoA <=> AMP + Diphosphate + Acetyl-CoA (R00235, EC 6.2.1.1). Catalysed by acetyl-CoA synthetase: acs (HFP57_07165), acs (HFP57_13985).
10-Formyltetrahydrofolate => 5,10-Methenyltetrahydrofolate. 5,10-Methenyltetrahydrofolate + H2O <=> 10-Formyltetrahydrofolate + H+ (R01655, EC 3.5.4.9). Catalysed by methylenetetrahydrofolate dehydrogenase (NADP+) / methenyltetrahydrofolate cyclohydrolase: folD (HFP57_11215).
5,10-Methenyltetrahydrofolate => 5,10-Methylenetetrahydrofolate. 5,10-Methylenetetrahydrofolate + NADP+ <=> 5,10-Methenyltetrahydrofolate + NADPH (R01220, EC 1.5.1.5). Catalysed by methylenetetrahydrofolate dehydrogenase (NADP+) / methenyltetrahydrofolate cyclohydrolase: folD.
5,10-Methylenetetrahydrofolate => 5-Methyltetrahydrofolate. 5-Methyltetrahydrofolate + NAD+ <=> 5,10-Methylenetetrahydrofolate + NADH + H+ (R07168, EC 1.5.1.54). Catalysed by methylenetetrahydrofolate reductase (NADH): metF (HFP57_08700).
Propanoyl-CoA => Propenoyl-CoA. Electron-transferring flavoprotein + Propanoyl-CoA <=> Reduced electron-transferring flavoprotein + Propenoyl-CoA (R04432, EC 1.3.8.1). Catalysed by butyryl-CoA dehydrogenase: HFP57_14405.
3-Oxopropanoate => Acetyl-CoA. 3-Oxopropanoate + CoA + NAD+ <=> Acetyl-CoA + CO2 + NADH + H+ (R00705, EC 1.2.1.18, 1.2.1.27). Catalysed by malonate-semialdehyde dehydrogenase (acetylating) / methylmalonate-semialdehyde dehydrogenase: HFP57_05760.
3-Oxopropanoate => Acetyl-CoA. 3-Oxopropanoate + CoA + NADP+ <=> Acetyl-CoA + CO2 + NADPH + H+ (R00706, EC 1.2.1.18). Catalysed by malonate-semialdehyde dehydrogenase (acetylating) / methylmalonate-semialdehyde dehydrogenase: HFP57_05760.
Oxaloacetate => Phosphoenolpyruvate. ATP + Oxaloacetate <=> ADP + Phosphoenolpyruvate + CO2 (R00341, EC 4.1.1.49). Catalysed by phosphoenolpyruvate carboxykinase (ATP): HFP57_03085.
D-Ribose 5-phosphate <=> 5-Phospho-alpha-D-ribose 1-diphosphate. ATP + D-Ribose 5-phosphate <=> AMP + 5-Phospho-alpha-D-ribose 1-diphosphate (R01049, EC 2.7.6.1). Catalysed by ribose-phosphate pyrophosphokinase: HFP57_11610.
(Z)-But-2-ene-1,2,3-tricarboxylate <=> (2S,3R)-3-Hydroxybutane-1,2,3-tricarboxylate. (2S,3R)-3-Hydroxybutane-1,2,3-tricarboxylate <=> (Z)-But-2-ene-1,2,3-tricarboxylate + H2O (R04425, EC 4.2.1.99). Catalysed by aconitate hydratase A / 2-methylisocitrate dehydratase: acnA.
Pyruvate => Acetyl-CoA. Pyruvate + CoA + NAD+ <=> Acetyl-CoA + CO2 + NADH + H+ (R00209, EC 1.2.1.104). Catalysed by pyruvate dehydrogenase E1 component subunit alpha: pdhA (HFP57_03645); pyruvate dehydrogenase E1 component subunit beta: HFP57_03640; pyruvate dehydrogenase E1 component: HFP57_01920, HFP57_15985; dihydrolipoyl dehydrogenase: lpdA; pyruvate dehydrogenase E2 component (dihydrolipoyllysine-residue acetyltransferase): HFP57_14980.
Butanoyl-CoA => Crotonoyl-CoA. Butanoyl-CoA + FAD <=> FADH2 + Crotonoyl-CoA (R01175, EC 1.3.8.1). Catalysed by butyryl-CoA dehydrogenase: HFP57_14405.
(S)-3-Hydroxybutanoyl-CoA <=> Acetoacetyl-CoA. (S)-3-Hydroxybutanoyl-CoA + NADP+ <=> Acetoacetyl-CoA + NADPH + H+ (R01976, EC 1.1.1.157). Catalysed by 3-hydroxybutyryl-CoA dehydrogenase: HFP57_11245.
2-Oxoglutarate => Succinyl-CoA. 2-Oxoglutarate + CoA + NAD+ <=> Succinyl-CoA + CO2 + NADH + H+ (R08549, EC 1.2.1.105). Catalysed by 2-oxoglutarate dehydrogenase E1 component: HFP57_08810; dihydrolipoyl dehydrogenase: lpdA; 2-oxoglutarate dehydrogenase E2 component (dihydrolipoamide succinyltransferase): odhB.
alpha-D-Glucose 6-phosphate <=> beta-D-Fructose 6-phosphate (R02740, EC 5.3.1.9). Catalysed by glucose-6-phosphate isomerase: pgi.
L-Serine => Ammonia + Pyruvate. L-Serine <=> Pyruvate + Ammonia (R00220, EC 4.3.1.19). Catalysed by threonine dehydratase: HFP57_04310, HFP57_08650.
Formate => CO2. Formate + NAD+ <=> H+ + CO2 + NADH (R00519, EC 1.17.1.9). Catalysed by formate dehydrogenase major subunit: fdhF (HFP57_16565).
Formaldehyde => Formate. S-Formylglutathione + H2O <=> Formate + Glutathione (R00527, EC 3.1.2.12). Catalysed by S-formylglutathione hydrolase: fghA (HFP57_16895).
Formaldehyde => Formate. S-(Hydroxymethyl)glutathione + NAD+ <=> S-Formylglutathione + NADH + H+ (R06983, EC 1.1.1.284). Catalysed by S-(hydroxymethyl)glutathione dehydrogenase / alcohol dehydrogenase: HFP57_07825, HFP57_08565, HFP57_17390.
Formamide => Formate + Ammonia. Formamide + H2O <=> Formate + Ammonia (R00524, EC 3.5.1.49). Catalysed by formamidase: HFP57_08515.
D-Glucono-1,5-lactone => D-Gluconic acid. D-Glucono-1,5-lactone + H2O <=> D-Gluconic acid (R01519, EC 3.1.1.17). Catalysed by gluconolactonase: HFP57_16635.

[Modules complete in this genome]
Serine biosynthesis, glycerate-3P => serine (M00020)
Cysteine biosynthesis, serine => cysteine (M00021)
Citrate cycle, first carbon oxidation, oxaloacetate => 2-oxoglutarate (M00010)
Citrate cycle, second carbon oxidation, 2-oxoglutarate => oxaloacetate (M00011)
Glyoxylate cycle (M00012)
Glycolysis, core module involving three-carbon compounds (M00002)
PRPP biosynthesis, ribose-5P => PRPP (M00005)
Glycolysis (Embden-Meyerhof pathway), glucose => pyruvate (M00001)
Pentose phosphate pathway, non-oxidative phase, fructose-6P => ribose-5P (M00007)
Citrate cycle (TCA cycle, Krebs cycle) (M00009)
Propanoyl-CoA metabolism, propanoyl-CoA => succinyl-CoA (M00741)
Glycine cleavage system (M00621)
Phosphate acetyltransferase-acetate kinase pathway, acetyl-CoA => acetate (M00579)
CAM (Crassulacean acid metabolism), dark (M00168)
Pyruvate oxidation, pyruvate => acetyl-CoA (M00307)
CAM (Crassulacean acid metabolism), light (M00169)
